A KEGG organism pathway
Organism: Rickettsia japonica (Prokaryotes > Bacteria > Alphaproteobacteria > Rickettsia)
Genes are placed on KEGG's reference pathway by orthology. The organism may not use every step.

[Reaction sequence 1 (genes listed for only part of it)]
1. D-Ribulose 5-phosphate => D-Arabinose 5-phosphate. D-Arabinose 5-phosphate <=> D-Ribulose 5-phosphate (R01530, EC 5.3.1.13). Catalysed by arabinose-5-phosphate isomerase: kpsF (RJP_0505).
2. D-Arabinose 5-phosphate => 3-Deoxy-D-manno-octulosonate 8-phosphate. 3-Deoxy-D-manno-octulosonate 8-phosphate + Orthophosphate <=> Phosphoenolpyruvate + D-Arabinose 5-phosphate + H2O (R03254, EC 2.5.1.55). Catalysed by 2-dehydro-3-deoxyphosphooctonate aldolase (KDO 8-P synthase): kdsA (RJP_0062).
3. 3-Deoxy-D-manno-octulosonate 8-phosphate => 3-Deoxy-D-manno-octulosonate. Reaction R03350. No gene is listed for this step.
4. 3-Deoxy-D-manno-octulosonate => CMP-3-deoxy-D-manno-octulosonate. CTP + 3-Deoxy-D-manno-octulosonate <=> Diphosphate + CMP-3-deoxy-D-manno-octulosonate (R03351, EC 2.7.7.38). Catalysed by 3-deoxy-manno-octulosonate cytidylyltransferase (CMP-KDO synthetase): kdsB (RJP_0408).

[Further reactions]
N-Acetyl-alpha-D-glucosamine 1-phosphate => UDP-N-acetyl-alpha-D-glucosamine. UTP + N-Acetyl-alpha-D-glucosamine 1-phosphate <=> Diphosphate + UDP-N-acetyl-alpha-D-glucosamine (R00416, EC 2.7.7.23). Catalysed by UDP-N-acetylglucosamine pyrophosphorylase: glmU (RJP_0549).
UDP-N-acetyl-alpha-D-glucosamine => UDP-N-acetyl-3-(1-carboxyvinyl)-D-glucosamine. Phosphoenolpyruvate + UDP-N-acetyl-alpha-D-glucosamine <=> UDP-N-acetyl-3-(1-carboxyvinyl)-D-glucosamine + Orthophosphate (R00660, EC 2.5.1.7). Catalysed by UDP-N-acetylglucosamine 1-carboxyvinyltransferase: murA (RJP_0658).
UDP-N-acetyl-3-(1-carboxyvinyl)-D-glucosamine => UDP-N-acetylmuramate. UDP-N-acetylmuramate + NAD+ <=> UDP-N-acetyl-3-(1-carboxyvinyl)-D-glucosamine + NADH + H+ (R03191, EC 1.3.1.98). Catalysed by UDP-N-acetylmuramate dehydrogenase: murB (RJP_0263).
UDP-N-acetyl-3-(1-carboxyvinyl)-D-glucosamine => UDP-N-acetylmuramate. UDP-N-acetylmuramate + NADP+ <=> UDP-N-acetyl-3-(1-carboxyvinyl)-D-glucosamine + NADPH + H+ (R03192, EC 1.3.1.98). Catalysed by UDP-N-acetylmuramate dehydrogenase: murB.
D-Mannose 6-phosphate <=> D-Mannose 1-phosphate (R01818, EC 5.4.2.8). Catalysed by phosphomannomutase: exoC (RJP_0501).
dTDP-4-dehydro-beta-L-rhamnose => dTDP-L-rhamnose. dTDP-L-rhamnose + NADP+ <=> dTDP-4-dehydro-beta-L-rhamnose + NADPH + H+ (R02777, EC 1.1.1.133). Catalysed by dTDP-4-dehydrorhamnose reductase: RJP_0356.
UDP-2-acetamido-2,6-dideoxy-beta-L-talose <=> UDP-N-acetyl-beta-L-fucosamine (R10676, EC 5.1.3.28). Catalysed by UDP-N-acetyl-L-fucosamine synthase: rffE (RJP_0358).
UDP-glucose => UDP-glucuronate. UDP-glucose + H2O + 2 NAD+ <=> UDP-glucuronate + 2 NADH + 2 H+ (R00286, EC 1.1.1.22). Catalysed by UDPglucose 6-dehydrogenase: udg (RJP_0892).
UDP-glucose <=> UDP-alpha-D-galactose (R00291, EC 5.1.3.2). Catalysed by UDP-glucose 4-epimerase: capD (RJP_0357).

This pathway is Biosynthesis of nucleotide sugars - Rickettsia japonica.
KEGG pathway rja01250
Class: Pathway map
